GLYOXYLATE AND DICARBOXYLATE METABOLISM in an organism or community that the file does not name
Subsystem of reduced_model_S1 (LewisLabUCSD/iCHO3K), a genome-scale metabolic model of an organism or community that the file does not name. It holds 12 reactions and 30 genes.

1. glyoxylate oxidase (GLXO1)
   h2o + NAD+ + glyoxylate -> 2 H+ + NADH + oxalate  (cytosol)
   Genes: Ldha or Ldhb or Uevld or LOC100751672

2. Glycolate dehydrogenase (NADP) (GLYCLTDy), EC 1.1.1.79
   H+ + NADPH + glyoxylate -> NADP+ + glycolate c2h3o3  (cytosol)
   Genes: Grhpr

3. Glycolate dehydrogenase (NADP), mitochondrial (GLYCLTDym), EC 1.1.1.79
   glyoxylate + H+ + NADPH -> NADP+ + glycolate c2h3o3  (mitochondrion)

4. hydroxypyruvate decarboxylase, mitochondria (HPYRDCm), EC 4.1.1.40
   H+ + hydroxypyruvate -> co2 + glycolaldehyde  (mitochondrion)

5. Glycolaldehyde dehydrogenase, mitochondrial (GCALDDm), EC 1.2.1.21
   h2o + NAD+ + glycolaldehyde -> 2 H+ + NADH + glycolate c2h3o3  (mitochondrion)
   Genes: Aldh7a1 or Aldh1b1 or Aldh2 or Aldh4a1 or Aldh5a1 or Aldh6a1

6. hydroxypyruvate reductase (NADH) (HPYRR2x)
   H+ + NADH + hydroxypyruvate -> NAD+ + (s)-glycerate  (cytosol)
   Genes: Grhpr or Ldhb or Ldha or LOC100770821

7. hydroxypyruvate reductase (NADH) (HPYRRx), EC 1.1.1.26, 1.1.1.29, 1.1.1.81
   H+ + NADH + hydroxypyruvate -> NAD+ + d-glycerate  (cytosol)
   Genes: Grhpr or Ldhb or Ldha or LOC100770821

8. glycerate kinase (GLYCK2), EC 2.7.1.165, 2.7.1.31
   atp c10h12n5o13p3 + d-glycerate -> H+ + adp c10h12n5o10p2 + d-glycerate 2-phosphate  (cytosol)
   Genes: Glyctk

9. Hydroxypyruvate reductase (NADPH) (HPYRRy), EC 1.1.1, 1.1.1.79, 1.1.1.81
   H+ + NADPH + hydroxypyruvate -> NADP+ + d-glycerate  (cytosol)
   Genes: Grhpr

10. ketohexokinase (D-xylulose) (KHK2)
   atp c10h12n5o13p3 + d-xylulose -> H+ + adp c10h12n5o10p2 + d-xylulose 1-phosphate  (cytosol)
   Genes: Khk

11. D-Fructose 1-phosphate D-glyceraldehyde-3-phosphate-lyase (FBA4), EC 4.1.2.19
   d-xylulose 1-phosphate <-> dihydroxyacetone phosphate + glycolaldehyde  (cytosol)
   Genes: Aldoa or Aldoc or Aldob or LOC100753853

12. Glycolaldehyde dehydrogenase (GCALDD), EC 1.2.1.21
   h2o + NAD+ + glycolaldehyde -> 2 H+ + NADH + glycolate c2h3o3  (cytosol)
   Genes: Aldh1a3 or LOC100755596 or LOC100761706 or LOC100768654 or LOC100757658 or LOC100757371 or LOC100768367 or Aldh7a1 or Aldh9a1 or Aldh3b2 or Aldh1a2 or LOC100756470 or Aldh8a1